One subsystem of Escherichia coli (SysBioChalmers/MESBcourse), a genome-scale metabolic model of Escherichia coli: 10 reactions and 9 genes.

1. phosphoribosylpyrophosphate synthetase, EC 2.7.6.1
   ATP + alpha-D-Ribose 5-phosphate ⇌ AMP + H+ + 5-Phospho-alpha-D-ribose 1-diphosphate  (cytoplasm)
   Genes: ECD_01182

2. ATP phosphoribosyltransferase, EC 2.4.2.17
   ATP + 5-Phospho-alpha-D-ribose 1-diphosphate → Diphosphate + 1-(5-Phosphoribosyl)-ATP  (cytoplasm)
   Genes: ECD_01921

3. phosphoribosyl-ATP pyrophosphatase, EC 3.6.1.31
   H2O + 1-(5-Phosphoribosyl)-ATP → H+ + Diphosphate + 1-(5-Phosphoribosyl)-AMP  (cytoplasm)
   Genes: ECD_01928

4. phosphoribosyl-AMP cyclohydrolase, EC 3.5.4.19
   H2O + 1-(5-Phosphoribosyl)-AMP → 1-(5-Phosphoribosyl)-5-[(5-phosphoribosylamino)methylideneamino]imidazole-4-carboxamide  (cytoplasm)
   Genes: ECD_01928

5. 1-(5-phosphoribosyl)-5-[(5-phosphoribosylamino)methylideneamino)imidazole-4-carboxamide isomerase, EC 5.3.1.16
   1-(5-Phosphoribosyl)-5-[(5-phosphoribosylamino)methylideneamino]imidazole-4-carboxamide ⇌ 5-[(5-phospho-1-deoxyribulos-1-ylamino)methylideneamino]-1-(5-phosphoribosyl)imidazole-4-carboxamide  (cytoplasm)
   Genes: ECD_01926

6. Imidazole-glycerol-3-phosphate synthase, EC 2.4.2.-, 4.1.3.-, 4.3.2.
   L-Glutamine + 5-[(5-phospho-1-deoxyribulos-1-ylamino)methylideneamino]-1-(5-phosphoribosyl)imidazole-4-carboxamide → 5-Amino-1-(5-Phospho-D-ribosyl)imidazole-4-carboxamide + D-erythro-1-(Imidazol-4-yl)glycerol 3-phosphate + L-Glutamate + H+  (cytoplasm)
   Genes: ECD_01925 and ECD_01927

7. imidazoleglycerol-phosphate dehydratase, EC 4.2.1.19
   D-erythro-1-(Imidazol-4-yl)glycerol 3-phosphate → H2O + 3-(Imidazol-4-yl)-2-oxopropyl phosphate  (cytoplasm)
   Genes: ECD_01924

8. histidinol-phosphate transaminase, EC 2.6.1.9
   L-Glutamate + 3-(Imidazol-4-yl)-2-oxopropyl phosphate → 2-Oxoglutarate + L-Histidinol phosphate  (cytoplasm)
   Genes: ECD_01923

9. histidinol-phosphatase, EC 3.1.3.15
   H2O + L-Histidinol phosphate → L-Histidinol + Phosphate  (cytoplasm)
   Genes: ECD_01924

10. histidinol dehydrogenase, EC 1.1.1.23
   H2O + L-Histidinol + 2 NAD+ → 3 H+ + L-Histidine + 2 NADH  (cytoplasm)
   Genes: ECD_01922

Genes: ECD_01921, ECD_01922, ECD_01924, ECD_01923, ECD_01925, ECD_01927, ECD_01928, ECD_01926, ECD_01182

Subsystem: Histidine Metabolism